Lysine biosynthesis in an organism or community that the file does not name
Subsystem of 2025-01-08_Scott_draft-model-from-KBase_PHB_Michelle (C-CoMP-STC/GEM-mit1002), a genome-scale metabolic model of an organism or community that the file does not name. It holds 6 reactions and 2 genes.
The model file names no subsystems; reactions are grouped by the subsystem or pathway that their identifiers have in BiGG, VMH, KEGG or MetaCyc, so a group may be only a fragment of its pathway.

reaction | equation | compartment | EC | gene rule | PMID
rxn40037_c0: L-aspartate-4-semialdehyde hydro-lyase [adding pyruvate and cyclizing; (2S,4S)-4-hydroxy-2,3,4,5-tetrahydrodipicolinate-forming] | Pyruvate + L-Aspartate4-semialdehyde → H2O + H+ + (2S,4S)-4-Hydroxy-2,3,4,5-tetrahydrodipicolinate | cytosol | 4.3.3.7 | 165_gene | -
rxn39452_c0: 2,3,4,5-tetrahydrodipicolinate:NADP+ 4-oxidoreductase | H2O + NADP + tetrahydrodipicolinate ⇌ NADPH + H+ + (2S,4S)-4-Hydroxy-2,3,4,5-tetrahydrodipicolinate | cytosol | - | 1412_gene | -
rxn39451_c0: 2,3,4,5-tetrahydrodipicolinate:NAD+ 4-oxidoreductase | H2O + NAD + tetrahydrodipicolinate ⇌ NADH + H+ + (2S,4S)-4-Hydroxy-2,3,4,5-tetrahydrodipicolinate | cytosol | 1.17.1.8 | 1412_gene | -
rxn03012_c0: rxn03012 | L-2-Amino-6-oxopimelate → H2O + H+ + tetrahydrodipicolinate | cytosol | 3.5.99.- | - | -
rxn02929_c0: 2,3,4,5-Tetrahydrodipicolinate:NADP+ oxidoreductase | NADP + tetrahydrodipicolinate ⇌ NADPH + H+ + Dihydrodipicolinate | cytosol | 1.3.1.26 | 1412_gene | -
rxn01423_c0: L-2-Aminoadipate:2-oxoglutarate aminotransferase | 2-Oxoglutarate + L-2-Aminoadipate → L-Glutamate + 2-Oxoadipate | cytosol | 2.6.1.39 | - | -